isoprene biosynthesis II (engineered) in an organism or community that the file does not name
Subsystem of filtered-Reactions.tbl (DriesClose/Validation-PaRMMoSaHN), a genome-scale metabolic model of an organism or community that the file does not name. It holds 9 reactions and 7 genes.

1. Acetyl-CoA:acetyl-CoA C-acetyltransferase, EC 2.3.1.16, 2.3.1.9
   2 Acetyl-CoA <-> CoA + Acetoacetyl-CoA  (cytosol)
   Genes: KDHFCO_04870 or KDHFCO_10185
   KEGG R00238; MetaNetX MNXR95194

2. acetyl-CoA:acetoacetyl-CoA C-acetyltransferase (thioester-hydrolysing, carboxymethyl-forming), EC 2.3.3.10, 4.1.3.5
   H2O + Acetyl-CoA + Acetoacetyl-CoA -> H+ + CoA + HMG-CoA  (cytosol)
   Genes: KDHFCO_04865
   KEGG R01978; MetaNetX MNXR107257

3. (R)-Mevalonate:NADP+ oxidoreductase (CoA acylating), EC 1.1.1.34
   2 H+ + 2 NADPH + HMG-CoA -> 2 NADP + CoA + Mevalonic acid  (cytosol)
   Genes: KDHFCO_04875
   KEGG R02082; MetaNetX MNXR107304

4. ATP:(R)-mevalonate 5-phosphotransferase, EC 2.7.1.36
   ATP + Mevalonic acid -> H+ + ADP + 5-phosphomevalonate  (cytosol)
   Genes: KDHFCO_02220
   KEGG R02245; MetaNetX MNXR101495

5. ATP:(R)-5-phosphomevalonate phosphotransferase, EC 2.7.4.2
   H+ + ATP + 5-phosphomevalonate <-> ADP + 5-diphosphomevalonate  (cytosol)
   KEGG R03245; MetaNetX MNXR103043

6. ATP:(R)-5-diphosphomevalonate carboxy-lyase (adding ATP; isopentenyl-diphosphate-forming), EC 4.1.1.33
   ATP + 5-diphosphomevalonate -> Phosphate + CO2 + ADP + Isopentenyldiphosphate  (cytosol)
   Genes: KDHFCO_02225
   KEGG R01121; MetaNetX MNXR97776

7. Isopentenyl-diphosphate delta3-delta2-isomerase, EC 5.3.3.2
   Isopentenyldiphosphate <-> DMAPP  (cytosol)
   Genes: KDHFCO_02235
   KEGG R01123; MetaNetX MNXR100796

8. butanoyl-CoA:acetyl-CoA C-butanoyltransferase, EC 2.3.1.9, 2.3.1.16
   Acetyl-CoA + Butyryl-CoA <-> CoA + 3-Oxohexanoyl-CoA  (cytosol)
   Genes: KDHFCO_04870 or KDHFCO_10185
   KEGG R01177; MetaNetX MNXR95196

9. Isopentenyl phosphate isomerase, EC 5.3.3.2
   Isopentenyl phosphate <-> DMAP  (cytosol)
   Genes: KDHFCO_02235